# Cardiolipin Biosynthesis CL(i-12:0/i-18:0/a-13:0/i-17:0)[rac] (SMP0523041)

Organism: Mus musculus
Category: Metabolite Pathway / Metabolic

## Summary
Cardiolipin (CL) is an important component of the inner mitochondrial membrane where it constitutes about 20% of the total lipid composition. It is essential for the optimal function of numerous enzymes that are involved in mitochondrial energy metabolism (Wikipedia). Cardiolipin biosynthesis occurs mainly in the mitochondria, but there also exists an alternative synthesis route for CDP-diacylglycerol that takes place in the endoplasmic reticulum. This second route may supplement this pathway. All membrane-localized enzymes are coloured dark green in the image. First, dihydroxyacetone phosphate (or glycerone phosphate) from glycolysis is used by the cytosolic enzyme glycerol-3-phosphate dehydrogenase [NAD(+)] to synthesize sn-glycerol 3-phosphate. Second, the mitochondrial outer membrane enzyme glycerol-3-phosphate acyltransferase esterifies an acyl-group to the sn-1 position of sn-glycerol 3-phosphate to form 1-acyl-sn-glycerol 3-phosphate (lysophosphatidic acid or LPA). Third, the enzyme 1-acyl-sn-glycerol-3-phosphate acyltransferase converts LPA into phosphatidic acid (PA or 1,2-diacyl-sn-glycerol 3-phosphate) by esterifying an acyl-group to the sn-2 position of the glycerol backbone. PA is then transferred to the inner mitochondrial membrane to continue cardiolipin synthesis. Fourth, magnesium-dependent phosphatidate cytidylyltransferase catalyzes the conversion of PA into CDP-diacylglycerol. Fifth, CDP-diacylglycerol--glycerol-3-phosphate 3-phosphatidyltransferase synthesizes phosphatidylglycerophosphate (PGP). Sixth, phosphatidylglycerophosphatase and protein-tyrosine phosphatase dephosphorylates PGP to form phosphatidylglycerol (PG). Last, cardiolipin synthase catalyzes the synthesis of cardiolipin by transferring a phosphatidyl group from a second CDP-diacylglycerol to PG. It requires a divalent metal cation cofactor.

## References
PMID 3027100, PMID 3755721, PMID 3015943, PMID 1721057, PMID 16682971, PMID 16141072